Organism: Rattus norvegicus
Category: Metabolic

Description
A triglyceride (TG, triacylglycerol, TAG, or triacylglyceride) is an ester derived from glycerol and three fatty acids. Triglycerides are the main constituents of body fat in humans and other animals, as well as vegetable fat. They are also present in the blood to enable the bidirectional transference of adipose fat and blood glucose from the liver, and are a major component of human skin oils (Wikipedia). De novo biosynthesis of triglycerides is also known as the phosphatidic acid pathway, and it is mainly associated with the liver and adipose tissue. All membrane-localized enzymes are coloured dark green in the image. First, dihydroxyacetone phosphate (or glycerone phosphate) from glycolysis is used by the cytosolic enzyme glycerol-3-phosphate dehydrogenase [NAD(+)] to synthesize sn-glycerol 3-phosphate. Second, the mitochondrial outer membrane enzyme glycerol-3-phosphate acyltransferase esterifies an acyl-group to the sn-1 position of sn-glycerol 3-phosphate to form 1-acyl-sn-glycerol 3-phosphate (lysophosphatidic acid or LPA). The next three steps are localized to the endoplasmic reticulum membrane. The enzyme 1-acyl-sn-glycerol-3-phosphate acyltransferase converts LPA into phosphatidic acid (1,2-diacyl-sn-glycerol 3-phosphate) by esterifying an acyl-group to the sn-2 position of the glycerol backbone. Next, magnesium-dependent phosphatidate phosphatase catalyzes the conversion of phosphatidic acid into diacylglycerol. Last, the enzyme diacylglycerol O-acyltransferase synthesizes triacylglycerol from diacylglycerol and a fatty acyl-CoA.

Proteins
Glycerol-3-phosphate dehydrogenase [NAD(+)] (Gpd1l, D3ZAP9); Glycerol-3-phosphate acyltransferase 2, mitochondrial (Gpat2, D3ZI76); 1-acylglycerol-3-phosphate O-acyltransferase 1; Lipin 2; Diacylglycerol O-acyltransferase 1 (Dgat1, Q9ERM3)

Metabolites
Coenzyme A; DG(16:0/18:3(6Z,9Z,12Z)/0:0); Dihydroxyacetone phosphate; Glycerol 3-phosphate; Hydrogen Ion; LPA(16:0/0:0); NAD; NADH; PA(16:0/18:3(6Z,9Z,12Z)); Palmityl-CoA; Phosphate; Stearidonoyl-CoA; TG(16:0/18:3(6Z,9Z,12Z)/18:4(6Z,9Z,12Z,15Z)); Water; gamma-Linolenoyl-CoA

Steps
1. NADH + Dihydroxyacetone phosphate + Hydrogen Ion => NAD + Glycerol 3-phosphate; catalyst: Glycerol-3-phosphate dehydrogenase [NAD(+)], cytoplasmic (Gpd1l)
2. Palmityl-CoA + Glycerol 3-phosphate => Coenzyme A + LPA(16:0/0:0); catalyst: Glycerol-3-phosphate acyltransferase 2, mitochondrial (Gpat2)
3. Transport: LPA(16:0/0:0) [Mitochondrial Outer Membrane] => LPA(16:0/0:0) [Endoplasmic Reticulum Membrane]
4. LPA(16:0/0:0) + gamma-Linolenoyl-CoA => Coenzyme A + PA(16:0/18:3(6Z,9Z,12Z)); catalyst: 1-acylglycerol-3-phosphate O-acyltransferase 1
5. PA(16:0/18:3(6Z,9Z,12Z)) + Water => DG(16:0/18:3(6Z,9Z,12Z)/0:0) + Phosphate; catalyst: Lipin 2
6. DG(16:0/18:3(6Z,9Z,12Z)/0:0) + Stearidonoyl-CoA => Coenzyme A + TG(16:0/18:3(6Z,9Z,12Z)/18:4(6Z,9Z,12Z,15Z)); catalyst: Diacylglycerol O-acyltransferase (Dgat1)

Linked pathways
Glycolysis via Dihydroxyacetone phosphate

Pathway: De Novo Triacylglycerol Biosynthesis TG(16:0/18:3(6Z,9Z,12Z)/18:4(6Z,9Z,12Z,15Z)) (SMP0089277, PW090297)